One subsystem of Clostridium_butyricum_E4_str__BoNT_E_BL5262_SEED_model (marcelo-nd/bacarena_DF), a genome-scale metabolic model of Clostridium butyricum: 4 reactions and 6 genes.
The model file names no subsystems; reactions are grouped by the subsystem or pathway that their identifiers have in BiGG, VMH, KEGG or MetaCyc, so a group may be only a fragment of its pathway.

1. R Butane 2 3 diol NAD oxidoreductase, EC 1.1.1.4
   NAD + BDOH ⇌ NADH + H+ + ACTN  (cytosol_0)
   Genes: fig|632245.3.peg.3608

2. Acetoin racemase, EC 5.1.2.4
   ACTN ⇌ (S)-Acetoin  (cytosol_0)
   Genes: fig|632245.3.peg.3114 or fig|632245.3.peg.1662

3. Butanoyl-CoA:acetate CoA-transferase, EC 2.8.3.8
   Acetate + Butyryl-CoA ⇌ Acetyl-CoA + Butyrate  (cytosol_0)
   Genes: unknown gene and (fig|632245.3.peg.1956 or fig|632245.3.peg.2966)

4. ATP butanoate 1 phosphotransferase, EC 2.7.2.7
   ATP + Butyrate ⇌ ADP + Butanoylphosphate  (cytosol_0)
   Genes: fig|632245.3.peg.1425

Subsystem: Butanoate metabolism